A KEGG organism pathway
Organism: Triticum aestivum (bread wheat) (Eukaryotes > Plants > Monocots > Grass family) (part 14 of 18)
Projected from a reference pathway through KEGG orthologs, so not all of it need apply to this organism.

[Further reactions]
- Apigenin <=> Luteolin. Apigenin + [Reduced NADPH---hemoprotein reductase] + Oxygen <=> Luteolin + [Oxidized NADPH---hemoprotein reductase] + H2O (R06537, EC 1.14.14.82). Catalysed by flavonoid 3'-monooxygenase: 123042898, 123070997, 123101915, 123133137, 123148568, 123162411, 123167460, 123183410.
- Apigenin <=> Naringenin. Naringenin + [Reduced NADPH---hemoprotein reductase] + Oxygen <=> Apigenin + [Oxidized NADPH---hemoprotein reductase] + 2 H2O (R12278, EC 1.14.19.76). Catalysed by flavone synthase II: 123043285, 123051157, 123187112.
- Tyramine <=> 4-Hydroxyphenylacetaldehyde. Tyramine + H2O + Oxygen <=> 4-Hydroxyphenylacetaldehyde + Ammonia + Hydrogen peroxide (R02382, EC 1.4.3.21). Catalysed by primary-amine oxidase: 123043469, 123045745, 123051330, 123053625, 123084804, 123093281, 123098548, 123130639, 123134174, 123144681, 123189518.
- Very-long-chain acyl-CoA <=> Very-long-chain trans-2,3-dehydroacyl-CoA. Very-long-chain acyl-CoA + NADP+ <=> Very-long-chain trans-2,3-dehydroacyl-CoA + NADPH + H+ (R10828, EC 1.3.1.93). Catalysed by very-long-chain enoyl-CoA reductase: 123060149, 123068633, 123077157.
- 1,3-Diaminopropane <=> 3-Aminopropanal. 1,3-Diaminopropane + Oxygen + H2O <=> 3-Aminopropanal + Ammonia + Hydrogen peroxide (R03139, EC 1.4.3.21). Catalysed by primary-amine oxidase: 123043469, 123045745, 123051330, 123053625, 123084804, 123093281, 123098548, 123130639, 123134174, 123144681, 123189518.
- (S)-4-Hydroxymandelonitrile <=> Dhurrin. Dhurrin + H2O <=> (S)-4-Hydroxymandelonitrile + beta-D-Glucose (R10035, EC 3.2.1.21). Catalysed by beta-glucosidase: 100682423, 123039689, 123039691, 123041525, 123043608, 123047163, 123047464, 123049502, 123050413, 123051480, 123060983, 123062864, 123063233, 123063238, 123063239, 123065828, 123066220, 123066303, 123069478, 123069569, 123071164, 123071710, 123072145, 123072146, 123074396, 123076226, 123078059, 123079521, 123079525, 123079528, 123080056, 123080424, 123080426, 123080428, 123085066, 123085067, 123092342, 123092989, 123098262, 123104173, 123104359, 123104363, 123104364, 123104365, 123104367, 123105032, 123105034, 123107403, 123112412, 123112639, 123112640, 123112643, 123112644, 123112646, 123112647, 123112648, 123113326, 123113328, 123117075, 123121931, 123122133, 123122135, 123122136, 123122137, 123122142, 123122837, 123122838, 123138890, 123148950, 123150602, 123152001, 123155719, 123155994, 123156050, 123162575, 123164015, 123164950, 123166320, 123168678, 123169383, 123189511, 123190822, 123190823, 780590, 780595; beta-glucosidase: 123105032, 123113326, 123122837, 123047410, 123054690, 123055212, 123058238, 123058354, 123062199, 123065299, 123070932, 123078039, 123079319, 123105027, 123105031, 123107833, 123107834, 123113319, 123113322, 123113324, 123116981, 123122831, 123122832, 123122836, 123125556, 123125557, 123135468, 123182203, 123190539, 123191048, 543072; beta-glucosidase: 101290610, 123039210, 123043254, 123046130, 123051120, 123051779, 123054011, 123054012, 123054014, 123054015, 123057415, 123064220, 123065524, 123073553, 123074629, 123087152, 123087153, 123090805, 123090807, 123095814, 123095817, 123099612, 123099613, 123101837, 123152127, 123159905, 123177515, 123187070, 123187072, 123187684, 123189898, 123189900, 123189901.
- Sphinganine <=> Sphinganine 1-phosphate. ATP + Sphinganine <=> ADP + Sphinganine 1-phosphate (R02976, EC 2.7.1.91). Catalysed by sphingosine kinase: 123044545, 123052402, 123062251, 123071005, 123079381, 123188257.
- Sphinganine 1-phosphate <=> Ethanolamine phosphate. Sphinganine 1-phosphate <=> Ethanolamine phosphate + Hexadecanal (R02464, EC 4.1.2.27). Catalysed by sphinganine-1-phosphate aldolase: 123060230, 123068726, 123077232.
- Sphinganine <=> Dihydroceramide. Dihydroceramide + H2O <=> Fatty acid + Sphinganine (R06518, EC 3.5.1.23). Catalysed by dihydroceramidase: 123087182, 123090780, 123095790; neutral ceramidase: 100136985, 123061533, 123078606, 123101997, 123110118, 123119120.
- Dihydroceramide <=> Phytoceramide. Dihydroceramide + 2 Ferrocytochrome b5 + Oxygen + 2 H+ <=> Phytoceramide + 2 Ferricytochrome b5 + H2O (R06526, EC 1.14.18.5). Catalysed by sphinganine C4-monooxygenase: 123044118, 123051999, 123058421, 123065493, 123074596, 123082207, 123082947, 123082952, 123084208, 123084209, 123094575, 123099651, 123099994, 123128378, 123130294, 123138233, 123140739, 123142876, 123145493, 123150885, 123152471, 123152975, 123154624, 123160354, 123160900, 123164209, 123169355, 123169898, 123170742, 123187864.
- Sphinganine <=> Phytosphingosine. Sphinganine + 2 Ferrocytochrome b5 + Oxygen + 2 H+ <=> Phytosphingosine + 2 Ferricytochrome b5 + H2O (R06525, EC 1.14.18.5). Catalysed by sphinganine C4-monooxygenase: 123044118, 123051999, 123058421, 123065493, 123074596, 123082207, 123082947, 123082952, 123084208, 123084209, 123094575, 123099651, 123099994, 123128378, 123130294, 123138233, 123140739, 123142876, 123145493, 123150885, 123152471, 123152975, 123154624, 123160354, 123160900, 123164209, 123169355, 123169898, 123170742, 123187864.
- Phytosphingosine <=> Phytoceramide. Phytoceramide + H2O <=> Fatty acid + Phytosphingosine (R06528, EC 3.5.1.23). Catalysed by neutral ceramidase: 100136985, 123061533, 123078606, 123101997, 123110118, 123119120.
- N-Acylsphingosine <=> Ceramide 1-phosphate. ATP + N-Acylsphingosine <=> ADP + Ceramide 1-phosphate (R01495, EC 2.7.1.138). Catalysed by ceramide kinase: 123127902, 123137729, 123144994.
- N-Acylsphingosine <=> Glucosylceramide. Glucosylceramide + H2O <=> D-Glucose + N-Acylsphingosine (R01498, EC 3.2.1.45). Catalysed by non-lysosomal glucosylceramidase: 123045385, 123049086, 123071056, 123079428, 123086748, 123091221, 123096219, 123121071, 123156898, 123157002, 123166431, 123166667, 123181018, 123181424.
- S-(Hydroxymethyl)glutathione <=> S-Formylglutathione. S-(Hydroxymethyl)glutathione + NAD+ <=> S-Formylglutathione + NADH + H+ (R06983, EC 1.1.1.284). Catalysed by S-(hydroxymethyl)glutathione dehydrogenase / alcohol dehydrogenase: 123044164, 123052045, 123088096, 123088097, 123093448, 123093449, 123098727, 123098728, 123128958, 123139708, 123146121, 123184981.
- S-Formylglutathione <=> Formate. S-Formylglutathione + H2O <=> Formate + Glutathione (R00527, EC 3.1.2.12). Catalysed by S-formylglutathione hydrolase: 123072371, 123080618.
- D-Galacturonate <=> 1-Phospho-alpha-D-galacturonate. ATP + D-Galacturonate <=> ADP + 1-Phospho-alpha-D-galacturonate (R01980, EC 2.7.1.44). Catalysed by galacturonokinase: 123046506, 123054366, 123190242.
- Dopamine <=> 3,4-Dihydroxyphenylacetaldehyde. Dopamine + H2O + Oxygen <=> 3,4-Dihydroxyphenylacetaldehyde + Ammonia + Hydrogen peroxide (R04300, EC 1.4.3.21). Catalysed by primary-amine oxidase: 123043469, 123045745, 123051330, 123053625, 123084804, 123093281, 123098548, 123130639, 123134174, 123144681, 123189518.
- gamma-L-Glutamyl-L-cysteine <=> 5-Oxoproline + L-Cysteine (R02743, EC 4.3.2.9). Catalysed by gamma-glutamylcyclotransferase, plant: 123045600, 123053442, 123131885, 123135861, 123143384, 123189350.
- 5-Oxoproline <=> L-Glutamate. ATP + 5-Oxoproline + 2 H2O <=> ADP + Orthophosphate + L-Glutamate (R00251, EC 3.5.2.9). Catalysed by 5-oxoprolinase (ATP-hydrolysing): 123128391, 123138250, 123145510.
- Propanoate <=> Propanoyl-CoA. ATP + Propanoate + CoA <=> AMP + Diphosphate + Propanoyl-CoA (R00925, EC 6.2.1.1). Catalysed by acetyl-CoA synthetase: 123045367, 123053209, 123128986, 123139862, 123146167, 123189120.
- D-Tagatose 6-phosphate <=> D-Tagatose 1,6-bisphosphate. D-Tagatose 6-phosphate + ATP <=> D-Tagatose 1,6-bisphosphate + ADP (R03236, EC 2.7.1.11). Catalysed by 6-phosphofructokinase 1: 123045718, 123053591, 123060374, 123061968, 123063668, 123068905, 123077433, 123079080, 123080172, 123087974, 123102614, 123103887, 123110798, 123112116, 123119796, 123120752, 123121647, 123129788, 123140845, 123149986, 123165545, 123182687, 123189489, 543430.
- D-Tagatose 6-phosphate <=> D-Tagatose 1,6-bisphosphate. CTP + D-Tagatose 6-phosphate <=> CDP + D-Tagatose 1,6-bisphosphate (R03237, EC 2.7.1.11). Catalysed by 6-phosphofructokinase 1: 123045718, 123053591, 123060374, 123061968, 123063668, 123068905, 123077433, 123079080, 123080172, 123087974, 123102614, 123103887, 123110798, 123112116, 123119796, 123120752, 123121647, 123129788, 123140845, 123149986, 123165545, 123182687, 123189489, 543430.
- D-Tagatose 6-phosphate <=> D-Tagatose 1,6-bisphosphate. UTP + D-Tagatose 6-phosphate <=> UDP + D-Tagatose 1,6-bisphosphate (R03238, EC 2.7.1.11). Catalysed by 6-phosphofructokinase 1: 123045718, 123053591, 123060374, 123061968, 123063668, 123068905, 123077433, 123079080, 123080172, 123087974, 123102614, 123103887, 123110798, 123112116, 123119796, 123120752, 123121647, 123129788, 123140845, 123149986, 123165545, 123182687, 123189489, 543430.
- D-Tagatose 6-phosphate <=> D-Tagatose 1,6-bisphosphate. ITP + D-Tagatose 6-phosphate <=> IDP + D-Tagatose 1,6-bisphosphate (R03239, EC 2.7.1.11). Catalysed by 6-phosphofructokinase 1: 123045718, 123053591, 123060374, 123061968, 123063668, 123068905, 123077433, 123079080, 123080172, 123087974, 123102614, 123103887, 123110798, 123112116, 123119796, 123120752, 123121647, 123129788, 123140845, 123149986, 123165545, 123182687, 123189489, 543430.
- 1D-myo-Inositol 1,4-bisphosphate <=> myo-Inositol 4-phosphate. 1D-myo-Inositol 1,4-bisphosphate + H2O <=> myo-Inositol 4-phosphate + Orthophosphate (R03393, EC 3.1.3.57). Catalysed by 3'(2'), 5'-bisphosphate nucleotidase / inositol polyphosphate 1-phosphatase: 123088055, 123102908, 123111085, 123120050, 123152343, 123166325, 123172930.
- myo-Inositol 4-phosphate <=> myo-Inositol. myo-Inositol 4-phosphate + H2O <=> myo-Inositol + Orthophosphate (R01186, EC 3.1.3.25). Catalysed by myo-inositol-1(or 4)-monophosphatase: 123079314, 123132624, 123136657, 123144155; inositol-phosphate phosphatase / L-galactose 1-phosphate phosphatase: 100415843, 123086122, 123097129; inositol-phosphate phosphatase / L-galactose 1-phosphate phosphatase / histidinol-phosphatase: 123060988, 123069600, 123078087.
- D-myo-Inositol 1,4,5-trisphosphate <=> 1D-myo-Inositol 1,3,4,5-tetrakisphosphate. 1D-myo-Inositol 1,3,4,5-tetrakisphosphate + H2O <=> D-myo-Inositol 1,4,5-trisphosphate + Orthophosphate (R03434, EC 3.1.3.62). Catalysed by multiple inositol-polyphosphate phosphatase / 2,3-bisphosphoglycerate 3-phosphatase: 100037593, 100038341, 123113959.
- 1D-myo-Inositol 1,3,4,5-tetrakisphosphate <=> 1D-myo-Inositol 1,3,4-trisphosphate. ATP + 1D-myo-Inositol 1,3,4-trisphosphate <=> ADP + 1D-myo-Inositol 1,3,4,5-tetrakisphosphate (R03428, EC 2.7.1.159). Catalysed by inositol-1,3,4-trisphosphate 5/6-kinase / inositol-tetrakisphosphate 1-kinase: 123050359, 123062556, 123085097, 123087024, 123090936, 123092886, 123095966, 123098166, 123125975, 123139798, 123154092, 123159722, 123166273, 123181474, 123182602; inositol-1,3,4-trisphosphate 5/6-kinase: 123104438, 123112736, 123122212.
- D-myo-Inositol 1,4,5-trisphosphate <=> 1D-myo-Inositol 1,4,5,6-tetrakisphosphate. ATP + D-myo-Inositol 1,4,5-trisphosphate <=> ADP + 1D-myo-Inositol 1,4,5,6-tetrakisphosphate (R05800, EC 2.7.1.151). Catalysed by inositol-polyphosphate multikinase: 123148742, 123161229, 123167046.
- 1D-myo-Inositol 1,4,5,6-tetrakisphosphate <=> 1D-myo-Inositol 1,3,4,5,6-pentakisphosphate. ATP + 1D-myo-Inositol 1,4,5,6-tetrakisphosphate <=> ADP + 1D-myo-Inositol 1,3,4,5,6-pentakisphosphate (R05801, EC 2.7.1.151). Catalysed by inositol-polyphosphate multikinase: 123148742, 123161229, 123167046.
- 1D-myo-Inositol 3-phosphate <=> myo-Inositol. ATP + myo-Inositol <=> ADP + 1D-myo-Inositol 3-phosphate (R07279, EC 2.7.1.64). Catalysed by 1D-myo-inositol 3-kinase: 123086934, 123091045, 123096053.
- Agmatine <=> N-Carbamoylputrescine. Agmatine + H2O <=> N-Carbamoylputrescine + Ammonia (R01416, EC 3.5.3.12). Catalysed by agmatine deiminase: 123045708, 123053581, 123103563, 123121359, 123189472.
- N-Carbamoylputrescine <=> Putrescine. N-Carbamoylputrescine + H2O <=> Putrescine + CO2 + Ammonia (R01152, EC 3.5.1.53). Catalysed by N-carbamoylputrescine amidase: 123102061, 123110170, 123119214.
- 4-Aminobutyraldehyde <=> 4-Aminobutanoate. 4-Aminobutyraldehyde + NADP+ + H2O <=> 4-Aminobutanoate + NADPH + H+ (R01986, EC 1.2.1.3). Catalysed by aldehyde dehydrogenase (NAD+): 123046171, 123054052, 123086691, 123090531, 123090535, 123091307, 123096283, 123102835, 123111064, 123120057, 123127862, 123128273, 123137778, 123137781, 123144959, 123144961, 123145386, 123150072, 123155636, 123169885, 123189943; aldehyde dehydrogenase family 7 member A1: 100682438, 123111970, 123121538.
- 4-Aminobutyraldehyde <=> 4-Aminobutanoate. 4-Aminobutyraldehyde + NAD+ + H2O <=> 4-Aminobutanoate + NADH + H+ (R02549, EC 1.2.1.3). Catalysed by aldehyde dehydrogenase (NAD+): 123046171, 123054052, 123086691, 123090531, 123090535, 123091307, 123096283, 123102835, 123111064, 123120057, 123127862, 123128273, 123137778, 123137781, 123144959, 123144961, 123145386, 123150072, 123155636, 123169885, 123189943; aldehyde dehydrogenase family 7 member A1: 100682438, 123111970, 123121538.
- N-Methylputrescine <=> 1-Methylpyrrolinium. N-Methylputrescine + Oxygen + H+ <=> 1-Methylpyrrolinium + Hydrogen peroxide + Ammonia (R04027, EC 1.4.3.21). Catalysed by primary-amine oxidase: 123043469, 123045745, 123051330, 123053625, 123084804, 123093281, 123098548, 123130639, 123134174, 123144681, 123189518.
- Spermidine <=> 1,3-Diaminopropane + 4-Aminobutyraldehyde. Spermidine + Oxygen + H2O <=> 1,3-Diaminopropane + 4-Aminobutyraldehyde + Hydrogen peroxide (R01914, EC 1.5.3.14). Catalysed by polyamine oxidase: 123095136, 123100215, 123108548, 123148217, 123149700, 123158118, 123159095, 123168039, 123170262.
- Spermidine <=> Putrescine. Spermidine + Oxygen + H2O <=> Putrescine + 3-Aminopropanal + Hydrogen peroxide (R09077, EC 1.5.3.17). Catalysed by polyamine oxidase: 123046773, 123047325, 123047326, 123054629, 123055127, 123055128, 123190477, 123190981, 123190982.
- 3,4-Dihydroxymandelaldehyde <=> 3,4-Dihydroxyphenylethyleneglycol. 3,4-Dihydroxyphenylethyleneglycol + NAD+ <=> 3,4-Dihydroxymandelaldehyde + NADH + H+ (R04880, EC 1.1.1.1). Catalysed by alcohol dehydrogenase: 123106492, 123127820, 123137585, 123144920, 123180116, 123188107; S-(hydroxymethyl)glutathione dehydrogenase / alcohol dehydrogenase: 123044164, 123052045, 123088096, 123088097, 123093448, 123093449, 123098727, 123098728, 123128958, 123139708, 123146121, 123184981; alcohol dehydrogenase class-P: 123046576, 123065983, 123075520, 123086539, 123086540, 123086541, 123091374, 123091377, 123091378, 123096345, 123096346, 123096350, 123103576, 123111780, 123115023, 123121343, 123143478, 123182892.
- L-Glutamate 5-semialdehyde <=> L-Glutamate. L-Glutamate 5-semialdehyde + NAD+ + H2O <=> L-Glutamate + NADH + H+ (R00245, EC 1.2.1.88). Catalysed by 1-pyrroline-5-carboxylate dehydrogenase: 123064834, 123142317, 542890.
- 3'-Phosphoadenylyl sulfate <=> Adenylyl sulfate. 3'-Phosphoadenylyl sulfate + H2O <=> Adenylyl sulfate + Orthophosphate (R00508, EC 3.1.3.7). Catalysed by 3'(2'), 5'-bisphosphate nucleotidase: 123044555, 123052386, 123127809, 123128877, 123134258, 123139402, 123144913, 123146020, 123188274; 3'(2'), 5'-bisphosphate nucleotidase / inositol polyphosphate 1-phosphatase: 123088055, 123102908, 123111085, 123120050, 123152343, 123166325, 123172930.
- alpha-D-Galactose 1-phosphate <=> UDP-alpha-D-galactose. UTP + alpha-D-Galactose 1-phosphate <=> Diphosphate + UDP-alpha-D-galactose (R00502, EC 2.7.7.64). Catalysed by UDP-sugar pyrophosphorylase: 123148643, 123157133, 123163925.
- UDP-L-arabinose <=> UDP-L-arabinofuranose (R09009, EC 5.4.99.30). Catalysed by reversibly glycosylated polypeptide / UDP-arabinopyranose mutase: 123044261, 123046997, 123052142, 123062138, 123070862, 123079252, 123091799, 123097184, 123106676, 123188000, 123190672, 543331, 543332.
- Arabinan <=> L-Arabinose. Arabinan + H2O <=> Arabinan + L-Arabinose (R01762, EC 3.2.1.55). Catalysed by alpha-L-arabinofuranosidase: 123043625, 123048656, 123085717, 123086376, 123086399, 123091621, 123092288, 123096548, 123096592, 123097626, 123103087, 123111290, 123120439, 123187423.
- UDP-D-galacturonate <=> Pectin. n UDP-D-galacturonate <=> n UDP + Pectin (R05191, EC 2.4.1.43). Catalysed by alpha-1,4-galacturonosyltransferase: 123043665, 123047216, 123051430, 123051538, 123055012, 123066004, 123085763, 123085921, 123087249, 123090710, 123092075, 123092240, 123094724, 123095722, 123097343, 123097579, 123103134, 123104105, 123104540, 123111331, 123112330, 123112816, 123120394, 123121860, 123122299, 123130974, 123134536, 123141811, 123143532, 123149105, 123149775, 123150212, 123152600, 123156766, 123157733, 123158437, 123159494, 123165634, 123166287, 123168515, 123170991, 123182901, 123187460, 123190863.
- Lactose <=> alpha-D-Glucose + D-Galactose. Lactose + H2O <=> alpha-D-Glucose + D-Galactose (R01678, EC 3.2.1.23). Catalysed by beta-galactosidase: 123072529, 123080747; beta-galactosidase: 123064876, 123142395, 123182804.
- UDP-alpha-D-galactose <=> alpha-D-Galactosyl-(1->3)-1D-myo-inositol. UDP-alpha-D-galactose + myo-Inositol <=> UDP + alpha-D-Galactosyl-(1->3)-1D-myo-inositol (R01192, EC 2.4.1.123). Catalysed by inositol 3-alpha-galactosyltransferase: 100049040, 100049041, 123040540, 123040542, 123043587, 123048636, 123051455, 123081900, 123092305, 123099951, 123162065, 123184669, 123184670, 123187415.
- alpha-D-Galactosyl-(1->3)-1D-myo-inositol <=> Raffinose. alpha-D-Galactosyl-(1->3)-1D-myo-inositol + Sucrose <=> myo-Inositol + Raffinose (R02411, EC 2.4.1.82). Catalysed by raffinose synthase: 100682404, 123060270, 123060420, 123068778, 123068960, 123077283, 123149232, 123150918, 123159330, 123160498, 123165185, 123166879.
- Raffinose <=> Sucrose. Raffinose + H2O <=> D-Galactose + Sucrose (R01103, EC 3.2.1.22). Catalysed by alpha-galactosidase: 123043688, 123046929, 123046940, 123051556, 123101993, 123103410, 123106337, 123111605, 123115440, 123115441, 123120973, 123122390, 123122406, 123124106, 123181168, 123181169, 123187481.
- Raffinose <=> Melibiose. Raffinose + H2O <=> Melibiose + D-Fructose (R02410, EC 3.2.1.26). Catalysed by beta-fructofuranosidase: 101290655, 101290686, 123042286, 123045409, 123046145, 123051169, 123054030, 123059883, 123068213, 123068294, 123076790, 123086954, 123087505, 123094423, 123098738, 123099062, 123099536, 123106016, 123123947, 123134891, 123160910, 123186241, 123189157, 123189916, 123190609, 543415.
- Melibiose <=> D-Glucose. Melibiose + H2O <=> D-Galactose + D-Glucose (R01101, EC 3.2.1.22). Catalysed by alpha-galactosidase: 123043688, 123046929, 123046940, 123051556, 123101993, 123103410, 123106337, 123111605, 123115440, 123115441, 123120973, 123122390, 123122406, 123124106, 123181168, 123181169, 123187481.
- Raffinose <=> Stachyose. alpha-D-Galactosyl-(1->3)-1D-myo-inositol + Raffinose <=> myo-Inositol + Stachyose (R03418, EC 2.4.1.67). Catalysed by stachyose synthetase: 123058772.
- Stachyose <=> D-Gal alpha 1->6D-Gal alpha 1->6D-Glucose. Stachyose + H2O <=> D-Gal alpha 1->6D-Gal alpha 1->6D-Glucose + D-Fructose (R03635, EC 3.2.1.26). Catalysed by beta-fructofuranosidase: 101290655, 101290686, 123042286, 123045409, 123046145, 123051169, 123054030, 123059883, 123068213, 123068294, 123076790, 123086954, 123087505, 123094423, 123098738, 123099062, 123099536, 123106016, 123123947, 123134891, 123160910, 123186241, 123189157, 123189916, 123190609, 543415.
- D-Gal alpha 1->6D-Gal alpha 1->6D-Glucose <=> D-Galactose. D-Gal alpha 1->6D-Gal alpha 1->6D-Glucose + H2O <=> D-Galactose + Melibiose (R05549, EC 3.2.1.22). Catalysed by alpha-galactosidase: 123043688, 123046929, 123046940, 123051556, 123101993, 123103410, 123106337, 123111605, 123115440, 123115441, 123120973, 123122390, 123122406, 123124106, 123181168, 123181169, 123187481.
- Raffinose <=> Stachyose. Stachyose + H2O <=> Raffinose + D-Galactose (R03634, EC 3.2.1.22). Catalysed by alpha-galactosidase: 123043688, 123046929, 123046940, 123051556, 123101993, 123103410, 123106337, 123111605, 123115440, 123115441, 123120973, 123122390, 123122406, 123124106, 123181168, 123181169, 123187481.
- 1-Alkyl-2-acylglycerol <=> 1-Alkyl-2-acylglycerophosphoethanolamine. CDP-ethanolamine + 1-Alkyl-2-acylglycerol <=> CMP + 1-Alkyl-2-acylglycerophosphoethanolamine (R06364, EC 2.7.8.1). Catalysed by ethanolaminephosphotransferase: 100415864, 100415883, 123131911, 123135905, 123155757, 123163916.
- sn-Glycerol 3-phosphate <=> Glycerol. sn-Glycerol 3-phosphate + H2O <=> Glycerol + Orthophosphate (R00841, EC 3.1.3.21). Catalysed by (DL)-glycerol-3-phosphatase: 123063494, 123072574, 123080778, 123156717, 123160229, 123168285.
- sn-Glycerol 3-phosphate <=> Glycerone phosphate. sn-Glycerol 3-phosphate + NAD+ <=> Glycerone phosphate + NADH + H+ (R00842, EC 1.1.1.8). Catalysed by glycerol-3-phosphate dehydrogenase (NAD+): 123060930, 123062322, 123063395, 123063656, 123071087, 123072370, 123076698, 123079455, 123079738, 123080619, 123080963, 123084772, 123093311, 123098579, 123172482, 123182470.
- sn-Glycerol 3-phosphate <=> Glycerol. ATP + Glycerol <=> ADP + sn-Glycerol 3-phosphate (R00847, EC 2.7.1.30). Catalysed by glycerol kinase: 101669846, 123047130, 123190794.
- sn-Glycerol 3-phosphate <=> Glycerone phosphate. sn-Glycerol 3-phosphate + FAD <=> Glycerone phosphate + FADH2 (R00848, EC 1.1.5.3). Catalysed by glycerol-3-phosphate dehydrogenase: 123043436, 123051303, 123187256.
- 2-Acetyl-1-alkyl-sn-glycero-3-phosphocholine <=> 1-Organyl-2-lyso-sn-glycero-3-phosphocholine. Acetyl-CoA + 1-Organyl-2-lyso-sn-glycero-3-phosphocholine <=> CoA + 2-Acetyl-1-alkyl-sn-glycero-3-phosphocholine (R03437, EC 2.3.1.67). Catalysed by lysophosphatidylcholine acyltransferase / lyso-PAF acetyltransferase: 123052944, 123061243, 123078265, 123129365, 123148498, 123159051, 123181748; lysophospholipid acyltransferase: 123127986, 123137641, 123145083.
- 1-Organyl-2-lyso-sn-glycero-3-phosphocholine <=> 1-Radyl-2-acyl-sn-glycero-3-phosphocholine. Acyl-CoA + 1-Organyl-2-lyso-sn-glycero-3-phosphocholine <=> CoA + 1-Radyl-2-acyl-sn-glycero-3-phosphocholine (R03438, EC 2.3.1.23). Catalysed by lysophosphatidylcholine acyltransferase / lyso-PAF acetyltransferase: 123052944, 123061243, 123078265, 123129365, 123148498, 123159051, 123181748.
- 1-Organyl-2-lyso-sn-glycero-3-phosphocholine <=> 1-Radyl-2-acyl-sn-glycero-3-phosphocholine. 1-Radyl-2-acyl-sn-glycero-3-phosphocholine + H2O <=> 1-Organyl-2-lyso-sn-glycero-3-phosphocholine + Carboxylate (R07387, EC 3.1.1.4). Catalysed by secretory phospholipase A2: 123087134, 123090827, 123095837; TAG lipase / steryl ester hydrolase / phospholipase A2 / LPA acyltransferase: 123062136, 123070859, 123079249, 123105587, 123113897, 123123403.
- 1,2-Diacyl-sn-glycerol <=> Phosphatidate. ATP + 1,2-Diacyl-sn-glycerol <=> ADP + Phosphatidate (R02240, EC 2.7.1.107). Catalysed by diacylglycerol kinase (ATP): 123047244, 123053623, 123055040, 123062258, 123071015, 123079389, 123102460, 123102748, 123110637, 123110919, 123119661, 123119972, 123128696, 123130282, 123135030, 123138883, 123145826, 123147173, 123152203, 123156003, 123159740, 123163707, 123170046, 123181820, 123190897.
- 1,2-Diacyl-3-beta-D-galactosyl-sn-glycerol <=> 1,2-Diacyl-sn-glycerol. UDP-alpha-D-galactose + 1,2-Diacyl-sn-glycerol <=> UDP + 1,2-Diacyl-3-beta-D-galactosyl-sn-glycerol (R02691, EC 2.4.1.46). Catalysed by 1,2-diacylglycerol 3-beta-galactosyltransferase: 123082162, 123094585, 123099670, 123112071, 123121603, 123128831, 123139279, 123145979, 542965.
- 1,2-Diacyl-sn-glycerol <=> Triacylglycerol. Phospholipid + 1,2-Diacyl-sn-glycerol <=> Lysophospholipid + Triacylglycerol (R05333, EC 2.3.1.158). Catalysed by phospholipid:diacylglycerol acyltransferase: 123103717, 123111938, 123121495.
- 1,2-Diacyl-3-beta-D-galactosyl-sn-glycerol <=> Digalactosyl-diacylglycerol. 1,2-Diacyl-3-beta-D-galactosyl-sn-glycerol + UDP-alpha-D-galactose <=> Digalactosyl-diacylglycerol + UDP (R04469, EC 2.4.1.241). Catalysed by digalactosyldiacylglycerol synthase: 123045427, 123053264, 123085082, 123085405, 123086528, 123091471, 123092628, 123092975, 123096436, 123097939, 123098248, 123176233, 123176237, 123189181.
- 1,2-Diacyl-3-beta-D-galactosyl-sn-glycerol <=> 1,2-Diacyl-3-O-[beta-D-galactosyl-(1->6)-beta-D-galactosyl]-sn-glycerol. 2 1,2-Diacyl-3-beta-D-galactosyl-sn-glycerol <=> 1,2-Diacyl-3-O-[beta-D-galactosyl-(1->6)-beta-D-galactosyl]-sn-glycerol + 1,2-Diacyl-sn-glycerol (R04472, EC 2.4.1.184). Catalysed by galactolipid galactosyltransferase: 123086234, 123096826, 123172607, 123172616, 123177460.
- delta-Carotene <=> epsilon-Carotene (R07840, EC 5.5.1.18). Catalysed by lycopene epsilon-cyclase: 123069994.
- 3-(Methylthio)propanoate <=> 1,2-Dihydroxy-5-(methylthio)pent-1-en-3-one. 1,2-Dihydroxy-5-(methylthio)pent-1-en-3-one + Oxygen <=> 3-(Methylthio)propanoate + Formate + CO (R07363, EC 1.13.11.53). Catalysed by 1,2-dihydroxy-3-keto-5-methylthiopentene dioxygenase: 100415845, 123066599, 123066662, 123113665, 123130632, 123130633, 123143994, 123144007, 123182938, 123182941, 123190103.
- Phytic acid <=> 1-Diphosinositol pentakisphosphate. ATP + Phytic acid <=> ADP + 1-Diphosinositol pentakisphosphate (R05799, EC 2.7.4.24). Catalysed by inositol-hexakisphosphate/diphosphoinositol-pentakisphosphate 1-kinase: 123070985.
- 5-PP-InsP5 <=> 1D-myo-Inositol 1,5-bis(diphosphate) 2,3,4,6-tetrakisphosphate. ATP + 5-PP-InsP5 <=> ADP + 1D-myo-Inositol 1,5-bis(diphosphate) 2,3,4,6-tetrakisphosphate (R08964, EC 2.7.4.24). Catalysed by inositol-hexakisphosphate/diphosphoinositol-pentakisphosphate 1-kinase: 123070985.
- Pelargonidin <=> Pelargonidin 3-O-glucoside + UDP. Pelargonidin + UDP-glucose <=> Pelargonidin 3-O-glucoside + UDP (R06534, EC 2.4.1.115). Catalysed by anthocyanidin 3-O-glucosyltransferase: 123068626, 123068756, 123150203, 123166533.
- Lactosylceramide <=> Globotriaosylceramide. H2O + Globotriaosylceramide <=> D-Galactose + Lactosylceramide (R05961, EC 3.2.1.22). Catalysed by alpha-galactosidase: 123043688, 123046929, 123046940, 123051556, 123101993, 123103410, 123106337, 123111605, 123115440, 123115441, 123120973, 123122390, 123122406, 123124106, 123181168, 123181169, 123187481.
- Globotriaosylceramide <=> Globoside. H2O + Globoside <=> N-Acetyl-D-galactosamine + Globotriaosylceramide (R05963, EC 3.2.1.52). Catalysed by hexosaminidase: 123041089, 123049096, 123055958, 123062898, 123071757, 123080086, 123092947, 123098218, 123105862, 123133269, 123180066, 123182032, 123185045, 123187816.
- Globoside <=> IV4-alpha-Gal-Gb4Cer. UDP-D-galactose + Globoside <=> UDP + IV4-alpha-Gal-Gb4Cer (R11376, EC 2.4.1.228). Catalysed by lactosylceramide 4-alpha-galactosyltransferase: 123185722.
- NORint <=> NOR2 antigen. UDP-D-galactose + NORint <=> UDP + NOR2 antigen (R11377, EC 2.4.1.228). Catalysed by lactosylceramide 4-alpha-galactosyltransferase: 123185722.
- GM2 <=> GM1. GM1 + H2O <=> GM2 + D-Galactose (R06010, EC 3.2.1.23). Catalysed by beta-galactosidase: 123064876, 123142395, 123182804.
- GM3 <=> GM2. GM2 + H2O <=> GM3 + N-Acetyl-D-galactosamine (R06004, EC 3.2.1.52). Catalysed by hexosaminidase: 123041089, 123049096, 123055958, 123062898, 123071757, 123080086, 123092947, 123098218, 123105862, 123133269, 123180066, 123182032, 123185045, 123187816.
- Pectate <=> D-Galacturonate. Pectate + H2O <=> D-Galacturonate + Pectate (R01982, EC 3.2.1.15, 3.2.1.67). Catalysed by polygalacturonase: 123039328, 123041593, 123041777, 123041778, 123049739, 123049740, 123049742, 123055882, 123057287, 123058061, 123059493, 123060542, 123062893, 123066851, 123066854, 123068016, 123068017, 123068019, 123068021, 123068022, 123069104, 123069108, 123071750, 123074221, 123075803, 123077621, 123081755, 123082231, 123082233, 123087175, 123091200, 123094267, 123094530, 123095056, 123100139, 123108127, 123108128, 123115427, 123117343, 123117345, 123117346, 123125869, 123125870, 123153154, 123156557, 123164045, 123164968, 123164975, 123176157, 123176408, 123176616, 123176707, 123185838; galacturan 1,4-alpha-galacturonidase: 123042122, 123042126, 123050076, 123054639, 123108177, 123117419, 123125941, 123132586, 123136728, 123144207, 123148487, 123152443, 123152448, 123159918, 123160021, 123160409, 123160455, 123166690, 123166829, 123166897, 123168013, 123186132, 123190486.
- Pectate <=> 4-(4-Deoxy-alpha-D-gluc-4-enuronosyl)-D-galacturonate. Pectate <=> 4-(4-Deoxy-alpha-D-gluc-4-enuronosyl)-D-galacturonate + Pectate (R02361, EC 4.2.2.2). Catalysed by pectate lyase: 123043123, 123043487, 123044722, 123051018, 123051348, 123058756, 123065754, 123065891, 123074828, 123074951, 123119621, 123126155, 123127312, 123129530, 123133914, 123136954, 123141293, 123144374, 123150578, 123151851, 123160072, 123167261, 123180958, 123184578, 123186967.
- Choline phosphate <=> Choline. Choline phosphate + H2O <=> Choline + Orthophosphate (R06871, EC 3.1.3.75). Catalysed by phosphoethanolamine/phosphocholine phosphatase: 123062040, 123065663, 123065665, 123065667, 123070764, 123074743, 123074744, 123074745.
- Phosphatidylethanolamine <=> Phosphatidate. Phosphatidylethanolamine + H2O <=> Ethanolamine + Phosphatidate (R02051, EC 3.1.4.4). Catalysed by phospholipase D1/2: 123040165, 123049481, 123053030, 123060546, 123065510, 123066312, 123069109, 123077627, 123089555, 123093971, 123099172, 123100595, 123103662, 123104649, 123104906, 123107095, 123108404, 123111887, 123112910, 123114233, 123114460, 123116225, 123121443, 123122430, 123123723, 123123880, 123124853, 123129478, 123130209, 123143052, 123143802, 123147117, 123148175, 123155744, 123163188, 123163195, 123163700, 123163790, 123171299, 123179989, 123180668, 123181388, 123181761, 123182851, 123182923; phospholipase D3/4: 123166778.
- Phosphatidylethanolamine <=> Phosphatidylserine. Phosphatidylethanolamine + L-Serine <=> Phosphatidylserine + Ethanolamine (R07376, EC 2.7.8.29). Catalysed by phosphatidylserine synthase 2: 123067183, 123068290, 123076842, 123144567, 123182994.
- CDP-diacylglycerol <=> Phosphatidylglycerophosphate. CDP-diacylglycerol + sn-Glycerol 3-phosphate <=> CMP + Phosphatidylglycerophosphate (R01801, EC 2.7.8.5). Catalysed by CDP-diacylglycerol---glycerol-3-phosphate 3-phosphatidyltransferase: 123085521, 123092515, 123097830.
- Phosphatidylglycerophosphate <=> Phosphatidylglycerol. Phosphatidylglycerophosphate + H2O <=> Phosphatidylglycerol + Orthophosphate (R02029, EC 3.1.3.27). Catalysed by phosphatidylglycerophosphatase: 123062296, 123071059, 123079430.
- CDP-diacylglycerol + Phosphatidylglycerol <=> Cardiolipin. Phosphatidylglycerol + CDP-diacylglycerol <=> Cardiolipin + CMP (R02030, EC 2.7.8.41). Catalysed by cardiolipin synthase (CMP-forming): 123062286, 123071048, 123079419, 123129116.
- D-Glucose 6-phosphate <=> D-Glucose. ATP + D-Glucose <=> ADP + D-Glucose 6-phosphate (R00299, EC 2.7.1.1). Catalysed by hexokinase: 123041226, 123043050, 123050951, 123060383, 123061949, 123062028, 123063415, 123063624, 123064602, 123068920, 123070644, 123070748, 123072397, 123077437, 123079140, 123080638, 123092442, 123115324, 123140702, 123140740, 123141748, 123169450, 123180734, 123182679, 123182756, 123186854, 606367.
- D-Glucose 6-phosphate <=> D-Fructose 6-phosphate (R00771, EC 5.3.1.9). Catalysed by glucose-6-phosphate isomerase: 123104030, 123112261, 123121778, 123180029, 123187500, 780596.

This pathway is Metabolic pathways - Triticum aestivum (bread wheat).
KEGG pathway taes01100
